CH13-bin.12 (IdunBurgos/Enrichment_cultures_GEM_analysis): Threonine and Lysine Metabolism
Organism: an organism or community that the file does not name
15 reactions and 10 genes.
The model file names no subsystems; reactions are grouped by the subsystem or pathway that their identifiers have in BiGG, VMH, KEGG or MetaCyc, so a group may be only a fragment of its pathway.

1. Aspartate kinase, EC 2.7.2.4
   L-Aspartate + ATP <-> 4-Phospho-L-aspartate + ADP  (cytosol)
   Genes: gene2139

2. Aspartate-semialdehyde dehydrogenase, EC 1.2.1.11
   L-Aspartate 4-semialdehyde + NADP+ + Phosphate <-> 4-Phospho-L-aspartate + H+ + NADPH  (cytosol)
   Genes: gene1939

3. L-allo-threonine dehydrogenase, EC 1.1.1.381
   L-Allo-threonine + NADP+ <-> L-2-Amino-3-oxobutanoate + H+ + NADPH  (cytosol)

4. Homoserine dehydrogenase (NADPH), EC 1.1.1.3
   L-Homoserine + NADP+ <-> L-Aspartate 4-semialdehyde + H+ + NADPH  (cytosol)
   Genes: gene322

5. Dihydrodipicolinate synthase
   L-Aspartate 4-semialdehyde + Pyruvate -> 2,3-Dihydrodipicolinate + 2 H2O + H+  (cytosol)
   Genes: gene1966

6. Dihydrodipicolinate reductase (NADPH), EC 1.3.1.26
   2,3-Dihydrodipicolinate + H+ + NADPH -> NADP+ + 2,3,4,5-Tetrahydrodipicolinate  (cytosol)

7. Tetrahydrodipicolinate succinylase, EC 2.3.1.117
   H2O + Succinyl-CoA + 2,3,4,5-Tetrahydrodipicolinate -> CoA + N-Succinyl-2-L-amino-6-oxoheptanedioate  (cytosol)

8. Succinyldiaminopimelate transaminase, EC 2.6.1.17
   2-Oxoglutarate + N-Succinyl-LL-2,6-diaminoheptanedioate <-> L-Glutamate + N-Succinyl-2-L-amino-6-oxoheptanedioate  (cytosol)
   Genes: gene227

9. Succinyl-diaminopimelate desuccinylase, EC 3.5.1.18
   H2O + N-Succinyl-LL-2,6-diaminoheptanedioate -> LL-2,6-Diaminoheptanedioate + Succinate  (cytosol)

10. Diaminopimelate epimerase, EC 5.1.1.7
   LL-2,6-Diaminoheptanedioate <-> Meso-2,6-Diaminoheptanedioate  (cytosol)
   Genes: gene1754

11. Diaminopimelate decarboxylase, EC 4.1.1.20
   Meso-2,6-Diaminoheptanedioate + H+ -> CO2 + L-Lysine  (cytosol)
   Genes: gene1913

12. Lysine decarboxylase, EC 4.1.1.18
   H+ + L-Lysine -> 1,5-Diaminopentane + CO2  (cytosol)
   Genes: gene1705

13. L-allo-Threonine Aldolase
   L-Allo-threonine -> Acetaldehyde + Glycine  (cytosol)
   Genes: gene1010

14. Threonine synthase, EC 4.2.3.1
   H2O + O-Phospho-L-homoserine -> Phosphate + L-Threonine  (cytosol)
   Genes: gene746

15. Threonine aldolase, EC 4.1.2.48, 4.1.2.5
   L-Threonine -> Acetaldehyde + Glycine  (cytosol)
   Genes: gene1010